Starch and sucrose metabolism in Ligilactobacillus ruminis CAG:367
Subsystem of Lactobacillus ruminis CAG:367 (Tjmoutinho/Lactobacillus), a genome-scale metabolic model of Ligilactobacillus ruminis CAG:367. It holds 10 reactions and 8 genes.
The model file names no subsystems; reactions are grouped by the subsystem or pathway that their identifiers have in BiGG, VMH, KEGG or MetaCyc, so a group may be only a fragment of its pathway.

reaction | equation | compartment | EC | gene rule | PMID
rxn00695_c: ATP:alpha-D-glucose-1-phosphate adenylyltransferase | ATP + Glucose-1-phosphate <-> PPi + ADPglucose | cytosol | 2.7.7.27 | 1263085_._3_._peg_._1165 and 1263085_._3_._peg_._1166 | -
rxn01966_c: alpha,alpha-Trehalose:orthophosphate beta-D-glucosyltransferase | Phosphate + TRHL <-> D-Glucose + beta-D-Glucose 1-phosphate | cytosol | 2.4.1.64 | 1263085_._3_._peg_._422 | -
rxn01132_c: Maltose:phosphate 1-beta-D-glucosyltransferase | Phosphate + Maltose <-> D-Glucose + beta-D-Glucose 1-phosphate | cytosol | 2.4.1.8 | 1263085_._3_._peg_._422 | -
rxn00606_c: alpha,alpha-Trehalose-6-phosphate phosphoglucohydrolase | H2O + Trehalose 6-phosphate <-> D-Glucose + D-glucose-6-phosphate | cytosol | 3.2.1.122, 3.2.1.93 | 1263085_._3_._peg_._1260 | -
rxn05746_c: Maltodextrin glucosidase (maltotriose) | H2O + Amylotriose <-> D-Glucose + Maltose | cytosol | 2.4.1.8, 3.2.1.20 | 1263085_._3_._peg_._638 | -
rxn00022_c: maltose glucohydrolase | H2O + Maltose -> 2 D-Glucose | cytosol | 3.2.1.20 | 1263085_._3_._peg_._638 | -
rxn01967_c: beta-D-Glucose 1-phosphate 1,6-phosphomutase | beta-D-Glucose 1-phosphate <-> beta-D-Glucose 6-phosphate | cytosol | 5.4.2.6 | 1263085_._3_._peg_._423 or 1263085_._3_._peg_._423 | -
rxn00020_c: cellobiose glucohydrolase | H2O + CELB -> 2 beta-D-Glucose | cytosol | 3.2.1.21 | 1263085_._3_._peg_._1375 | -
rxn01215_c: 3-phospho-D-glyceroyl-phosphate:alpha-D-glucose-1-phosphate 6-phosphotransferase | H+ + Glucose-1-phosphate + 1,3-Bisphospho-D-glycerate <-> 3-Phosphoglycerate + alpha-D-glucose-1,6-biphosphate | cytosol | 2.7.1.106 | 1263085_._3_._peg_._547 | -
rxn00222_c: cellobiose glucohydrolase | H2O + CELB -> 2 D-Glucose | cytosol | 3.2.1.21, 3.2.1.74 | 1263085_._3_._peg_._1375 | -